iCZ843_H_2 (abzuniga22/gem3): Glycerolipid metabolism (part 1 of 4)
Organism: an organism or community that the file does not name
338 reactions and 33 genes.
The model file names no subsystems; reactions are grouped by the subsystem or pathway that their identifiers have in BiGG, VMH, KEGG or MetaCyc, so a group may be only a fragment of its pathway.

1. alcohol dehydrogenase (glycerol, NADP), EC 1.1.1.2, 1.1.1.21, 1.1.1.372
   D-Glyceraldehyde + H+ + Nicotinamide adenine dinucleotide phosphate - reduced ⇌ Glycerol + Nicotinamide adenine dinucleotide phosphate  (cytoplasm)
   Genes: (genemark_Scaffold_52-abinit-gene-0.26) or (maker_Scaffold_169-snap-gene-0.75) or (maker_Scaffold_532-augustus-gene-0.59)

2. glycerol-3-phosphate acyltransferase (C16:0), EC 2.3.1.15
   Glycerol 3-phosphate + Palmitoyl-ACP (n-C16:0ACP) → 1-hexadecanoyl-sn-glycerol 3-phosphate + acyl carrier protein  (chloroplast)
   Genes: maker_Scaffold_1801-augustus-gene-0.22

3. 1-hexadecanoyl-sn-glycerol 3-phosphate O-acyltransferase ((9Z)-C18:1) (ACP substrate)
   1-hexadecanoyl-sn-glycerol 3-phosphate + cis-octadec-9-enoyl-[acyl-carrier protein] ((9Z)-n-C18:1) → acyl carrier protein + 1-hexadecanoyl,2-(9Z)-octadecenoyl-sn-glycerol 3-phosphate  (chloroplast)
   Genes: maker_Scaffold_1801-augustus-gene-0.22 and maker_Scaffold_3256-snap-gene-0.9

4. phosphatidate phosphatase (16:0/18:1(9Z)), chloroplast
   H2O + 1-hexadecanoyl,2-(9Z)-octadecenoyl-sn-glycerol 3-phosphate → 1,2-Diacyl-sn-glycerol (1-hexadecanoyl,2-(9Z)-octadecenoyl, 16:0/18:1(9Z)) + Phosphate  (chloroplast)
   Genes: (maker_Scaffold_1521-augustus-gene-0.24) or (maker_Scaffold_1571-augustus-gene-0.57)

5. diacylglycerol kinase (16:0/18:1(9Z)), chloroplast
   1,2-Diacyl-sn-glycerol (1-hexadecanoyl,2-(9Z)-octadecenoyl, 16:0/18:1(9Z)) + ATP → ADP + H+ + 1-hexadecanoyl,2-(9Z)-octadecenoyl-sn-glycerol 3-phosphate  (chloroplast)
   Genes: (maker_Scaffold_1614-snap-gene-0.26) or (maker_Scaffold_1527-augustus-gene-0.24)

6. 1-hexadecanoyl-sn-glycerol 3-phosphate O-acyltransferase (n-C16:0) (ACP substrate), EC 2.3.1.51
   1-hexadecanoyl-sn-glycerol 3-phosphate + Palmitoyl-ACP (n-C16:0ACP) → acyl carrier protein + 1,2-dihexadecanoyl-sn-glycerol 3-phosphate  (chloroplast)
   Genes: maker_Scaffold_1801-augustus-gene-0.22 and maker_Scaffold_3256-snap-gene-0.9

7. Phosphatidate phosphatase (n-C16:0), EC 3.1.3.4
   H2O + 1,2-dihexadecanoyl-sn-glycerol 3-phosphate → 1,2-Diacyl-sn-glycerol (dihexadecanoyl, n-C16:0) + Phosphate  (chloroplast)
   Genes: (maker_Scaffold_1521-augustus-gene-0.24) or (maker_Scaffold_1571-augustus-gene-0.57)

8. diacylglycerol kinase (n-C16:0), EC 2.7.1.107
   1,2-Diacyl-sn-glycerol (dihexadecanoyl, n-C16:0) + ATP → ADP + H+ + 1,2-dihexadecanoyl-sn-glycerol 3-phosphate  (chloroplast)
   Genes: (maker_Scaffold_1614-snap-gene-0.26) or (maker_Scaffold_1527-augustus-gene-0.24)

9. sulfolipid synthase (16:0/16:0)
   1,2-Diacyl-sn-glycerol (dihexadecanoyl, n-C16:0) + UDP-6-sulfoquinovose → H+ + Sulfoquinovosyldiacylglycerol (dihexadecanoyl, n-C16:0) + UDP  (chloroplast)
   Genes: maker_Scaffold_474-snap-gene-0.114

10. glycerol-3-phosphate acyltransferase (C18:0), EC 2.3.1.15
   Glycerol 3-phosphate + Octadecanoyl-ACP (n-C18:0ACP) → 1-octadecanoyl-sn-glycerol 3-phosphate + acyl carrier protein  (chloroplast)
   Genes: maker_Scaffold_1801-augustus-gene-0.22

11. 1-octadecanoyl-sn-glycerol 3-phosphate O-acyltransferase ((9Z)-C18:1) (ACP substrate)
   1-octadecanoyl-sn-glycerol 3-phosphate + cis-octadec-9-enoyl-[acyl-carrier protein] ((9Z)-n-C18:1) → acyl carrier protein + 1-octadecanoyl,2-(9Z)-octadecenoyl-sn-glycerol 3-phosphate  (chloroplast)
   Genes: maker_Scaffold_1801-augustus-gene-0.22 and maker_Scaffold_3256-snap-gene-0.9

12. phosphatidate phosphatase (18:0/18:1(9Z)), chloroplast
   H2O + 1-octadecanoyl,2-(9Z)-octadecenoyl-sn-glycerol 3-phosphate → 1,2-Diacyl-sn-glycerol (1-octadecanoyl,2-(9Z)-octadecenoyl, 18:0/18:1(9Z)) + Phosphate  (chloroplast)
   Genes: (maker_Scaffold_1521-augustus-gene-0.24) or (maker_Scaffold_1571-augustus-gene-0.57)

13. diacylglycerol kinase (18:0/18:1(9Z)), chloroplast
   1,2-Diacyl-sn-glycerol (1-octadecanoyl,2-(9Z)-octadecenoyl, 18:0/18:1(9Z)) + ATP → ADP + H+ + 1-octadecanoyl,2-(9Z)-octadecenoyl-sn-glycerol 3-phosphate  (chloroplast)
   Genes: (maker_Scaffold_1614-snap-gene-0.26) or (maker_Scaffold_1527-augustus-gene-0.24)

14. glycerol-3-phosphate: acyl-coa acyltransferase (18:1(9Z))
   Glycerol 3-phosphate + (9Z)-octadecenoyl-coa → 1-octadec-9-enoyl-sn-glycerol 3-phosphate + Coenzyme A  (cytoplasm)
   Genes: maker_Scaffold_1801-augustus-gene-0.22

15. 1-octadec-9-enoyl-sn-glycerol 3-phosphateO-acyltransferase (n-C16:0) (CoA substrate)
   1-octadec-9-enoyl-sn-glycerol 3-phosphate + Palmitoyl-CoA (n-C16:0CoA) → Coenzyme A + 1-(9Z)-octadecenoyl,2-hexadecanoyl-sn-glycerol 3-phosphate  (cytoplasm)
   Genes: maker_Scaffold_3256-snap-gene-0.9

16. phospholipid: diacylglycerol acyltransferase (16:0)
   1,2-Diacyl-sn-glycerol (1-hexadecanoyl,2-(11Z)-octadecenoyl, 16:0/18:1(11Z)) + 1-(9Z)-octadecenoyl,2-hexadecanoyl-sn-glycerol 3-phosphate → 1-octadec-9-enoyl-sn-glycerol 3-phosphate + Triacylglycerol (16:0/18:1(11Z)/16:0)  (cytoplasm)
   Genes: maker_Scaffold_112-augustus-gene-0.87

17. 1-octadec-9-enoyl-sn-glycerol 3-phosphateO-acyltransferase ((11Z)-C18:1) (CoA substrate)
   1-octadec-9-enoyl-sn-glycerol 3-phosphate + (11Z)-octadecenoyl-coa → Coenzyme A + 1-(9Z)-octadecenoyl,2-(11Z)-octadecenoyl-sn-glycerol 3-phosphate  (cytoplasm)
   Genes: maker_Scaffold_3256-snap-gene-0.9

18. phosphatidate phosphatase (18:1(9Z)/18:1(11Z))
   H2O + 1-(9Z)-octadecenoyl,2-(11Z)-octadecenoyl-sn-glycerol 3-phosphate → 1,2-Diacyl-sn-glycerol (1-(9Z)-octadecenoyl,2-(11Z)-octadecenoyl, 18:1(9Z)/18:1(11Z)) + Phosphate  (cytoplasm)
   Genes: (maker_Scaffold_1521-augustus-gene-0.24) or (maker_Scaffold_1571-augustus-gene-0.57)

19. acyl-CoA: diacylglycerol acyltransferase (16:0)
   1,2-Diacyl-sn-glycerol (1-(9Z)-octadecenoyl,2-(11Z)-octadecenoyl, 18:1(9Z)/18:1(11Z)) + Palmitoyl-CoA (n-C16:0CoA) → Coenzyme A + Triacylglycerol (18:1(9Z)/18:1(11Z)/16:0)  (cytoplasm)
   Genes: genemark_Scaffold_211-abinit-gene-0.14

20. triacylglycerol acylhydrolase (18:1(9Z)/18:1(11Z)/16:0)
   H2O + Triacylglycerol (18:1(9Z)/18:1(11Z)/16:0) → 1,2-Diacyl-sn-glycerol (1-(9Z)-octadecenoyl,2-(11Z)-octadecenoyl, 18:1(9Z)/18:1(11Z)) + H+ + Hexadecanoate (n-C16:0)  (cytoplasm)
   Genes: (maker_Scaffold_256-augustus-gene-0.43) or (maker_Scaffold_327-snap-gene-0.105)

21. acyl-CoA: diacylglycerol acyltransferase (18:0)
   1,2-Diacyl-sn-glycerol (1-(9Z)-octadecenoyl,2-(11Z)-octadecenoyl, 18:1(9Z)/18:1(11Z)) + octadecanoyl-coa → Coenzyme A + Triacylglycerol (18:1(9Z)/18:1(11Z)/18:0)  (cytoplasm)
   Genes: genemark_Scaffold_211-abinit-gene-0.14

22. triacylglycerol acylhydrolase (18:1(9Z)/18:1(11Z)/18:0)
   H2O + Triacylglycerol (18:1(9Z)/18:1(11Z)/18:0) → 1,2-Diacyl-sn-glycerol (1-(9Z)-octadecenoyl,2-(11Z)-octadecenoyl, 18:1(9Z)/18:1(11Z)) + H+ + octadecanoate (n-C18:0)  (cytoplasm)
   Genes: (maker_Scaffold_256-augustus-gene-0.43) or (maker_Scaffold_327-snap-gene-0.105)

23. acyl-CoA: diacylglycerol acyltransferase (18:1(11Z))
   1,2-Diacyl-sn-glycerol (1-(9Z)-octadecenoyl,2-(11Z)-octadecenoyl, 18:1(9Z)/18:1(11Z)) + (11Z)-octadecenoyl-coa → Coenzyme A + Triacylglycerol (18:1(9Z)/18:1(11Z)/18:1(11Z))  (cytoplasm)
   Genes: genemark_Scaffold_211-abinit-gene-0.14

24. triacylglycerol acylhydrolase (18:1(9Z)/18:1(11Z)/18:1(11Z))
   H2O + Triacylglycerol (18:1(9Z)/18:1(11Z)/18:1(11Z)) → 1,2-Diacyl-sn-glycerol (1-(9Z)-octadecenoyl,2-(11Z)-octadecenoyl, 18:1(9Z)/18:1(11Z)) + H+ + octadecenoate (18:1(11Z))  (cytoplasm)
   Genes: (maker_Scaffold_256-augustus-gene-0.43) or (maker_Scaffold_327-snap-gene-0.105)

25. acyl-CoA: diacylglycerol acyltransferase (18:1(9Z))
   1,2-Diacyl-sn-glycerol (1-(9Z)-octadecenoyl,2-(11Z)-octadecenoyl, 18:1(9Z)/18:1(11Z)) + (9Z)-octadecenoyl-coa → Coenzyme A + Triacylglycerol (18:1(9Z)/18:1(11Z)/18:1(9Z))  (cytoplasm)
   Genes: genemark_Scaffold_211-abinit-gene-0.14

26. triacylglycerol acylhydrolase (18:1(9Z)/18:1(11Z)/18:1(9Z))
   H2O + Triacylglycerol (18:1(9Z)/18:1(11Z)/18:1(9Z)) → 1,2-Diacyl-sn-glycerol (1-(9Z)-octadecenoyl,2-(11Z)-octadecenoyl, 18:1(9Z)/18:1(11Z)) + H+ + octadecenoate (18:1(9Z))  (cytoplasm)
   Genes: (maker_Scaffold_256-augustus-gene-0.43) or (maker_Scaffold_327-snap-gene-0.105)

27. acyl-CoA: diacylglycerol acyltransferase (18:3(5Z,9Z,12Z))
   1,2-Diacyl-sn-glycerol (1-(9Z)-octadecenoyl,2-(11Z)-octadecenoyl, 18:1(9Z)/18:1(11Z)) + pinolenyl-coa → Coenzyme A + Triacylglycerol (18:1(9Z)/18:1(11Z)/18:3(5Z,9Z,12Z))  (cytoplasm)
   Genes: genemark_Scaffold_211-abinit-gene-0.14

28. triacylglycerol acylhydrolase (18:1(9Z)/18:1(11Z)/18:3(5Z,9Z,12Z))
   H2O + Triacylglycerol (18:1(9Z)/18:1(11Z)/18:3(5Z,9Z,12Z)) → 1,2-Diacyl-sn-glycerol (1-(9Z)-octadecenoyl,2-(11Z)-octadecenoyl, 18:1(9Z)/18:1(11Z)) + H+ + pinolenic acid (18:3(5Z,9Z,12Z))  (cytoplasm)
   Genes: (maker_Scaffold_256-augustus-gene-0.43) or (maker_Scaffold_327-snap-gene-0.105)

29. acyl-CoA: diacylglycerol acyltransferase (18:4(5Z,9Z,12Z,15Z))
   1,2-Diacyl-sn-glycerol (1-(9Z)-octadecenoyl,2-(11Z)-octadecenoyl, 18:1(9Z)/18:1(11Z)) + coniferonyl-coa → Coenzyme A + Triacylglycerol (18:1(9Z)/18:1(11Z)/18:4(5Z,9Z,12Z,15Z))  (cytoplasm)
   Genes: genemark_Scaffold_211-abinit-gene-0.14

30. triacylglycerol acylhydrolase (18:1(9Z)/18:1(11Z)/18:4(5Z,9Z,12Z,15Z))
   H2O + Triacylglycerol (18:1(9Z)/18:1(11Z)/18:4(5Z,9Z,12Z,15Z)) → 1,2-Diacyl-sn-glycerol (1-(9Z)-octadecenoyl,2-(11Z)-octadecenoyl, 18:1(9Z)/18:1(11Z)) + coniferonic acid (18:4(5Z,9Z,12Z,15Z))  (cytoplasm)
   Genes: (maker_Scaffold_256-augustus-gene-0.43) or (maker_Scaffold_327-snap-gene-0.105)

31. betaine lipid synthase (3-amino-3-carboxypropyltransferase) (18:1(9Z)/18:1(11Z))
   1,2-Diacyl-sn-glycerol (1-(9Z)-octadecenoyl,2-(11Z)-octadecenoyl, 18:1(9Z)/18:1(11Z)) + S-Adenosyl-L-methionine → 5-Methylthioadenosine + diacylglycerolhomoserine (18:1(9Z)/18:1(11Z)) + H+  (cytoplasm)
   Genes: augustus_masked_Scaffold_79-abinit-gene-0.2

32. betaine lipid synthase (trimethylase) (18:1(9Z)/18:1(11Z))
   3 S-Adenosyl-L-methionine + diacylglycerolhomoserine (18:1(9Z)/18:1(11Z)) → 3 S-Adenosyl-L-homocysteine + diacylglyceryl-N,N,N-trimethylhomoserine (18:1(9Z)/18:1(11Z)) + 3 H+  (cytoplasm)
   Genes: augustus_masked_Scaffold_79-abinit-gene-0.2

33. oleate desaturase (18:2(9Z,12Z)/18:1(11Z))
   diacylglyceryl-N,N,N-trimethylhomoserine (18:1(9Z)/18:1(11Z)) + 2 Reduced ferredoxin + 2 H+ + O2 → diacylglyceryl-N,N,N-trimethylhomoserine (18:2(9Z,12Z)/18:1(11Z)) + 2 Oxidized ferredoxin + 2 H2O  (cytoplasm)
   Genes: (maker_Scaffold_1346-augustus-gene-0.80) or (maker_Scaffold_89-augustus-gene-0.152)

34. linoleate desaturase (18:3(9Z,12Z,15Z)/18:1(11Z))
   diacylglyceryl-N,N,N-trimethylhomoserine (18:2(9Z,12Z)/18:1(11Z)) + 2 Reduced ferredoxin + 2 H+ + O2 → diacylglyceryl-N,N,N-trimethylhomoserine (18:3(9Z,12Z,15Z)/18:1(11Z)) + 2 Oxidized ferredoxin + 2 H2O  (cytoplasm)
   Genes: (maker_Scaffold_1346-augustus-gene-0.80) or (maker_Scaffold_89-augustus-gene-0.152)

35. 1,2-diacyl-sn-glycerol acylhydrolase (18:1(9Z)/18:1(11Z))
   1,2-Diacyl-sn-glycerol (1-(9Z)-octadecenoyl,2-(11Z)-octadecenoyl, 18:1(9Z)/18:1(11Z)) + H2O → H+ + 1-monoacylglycerol (18:1(9Z)) + octadecenoate (18:1(11Z))  (cytoplasm)
   Genes: genemark_Scaffold_1035-abinit-gene-0.23

36. 1-acylglycerol acylhydrolase (18:1(9Z))
   H2O + 1-monoacylglycerol (18:1(9Z)) → Glycerol + H+ + octadecenoate (18:1(9Z))  (cytoplasm)
   Genes: genemark_Scaffold_335-abinit-gene-0.8

37. long-chain acyl-CoA synthetase (18:1(11Z))
   ATP + Coenzyme A + octadecenoate (18:1(11Z)) → AMP + (11Z)-octadecenoyl-coa + Diphosphate  (cytoplasm)
   Genes: (genemark_Scaffold_2156-abinit-gene-0.5) or (maker_Scaffold_1111-augustus-gene-0.38) or (augustus_masked_Scaffold_1561-abinit-gene-0.1) or (maker_Scaffold_255-augustus-gene-0.122)

38. acyl-CoA: diacylglycerol acyltransferase (18:1(11Z))
   1,2-Diacyl-sn-glycerol (1-hexadecanoyl,2-(11Z)-octadecenoyl, 16:0/18:1(11Z)) + (11Z)-octadecenoyl-coa → Coenzyme A + Triacylglycerol (16:0/18:1(11Z)/18:1(11Z))  (cytoplasm)
   Genes: genemark_Scaffold_211-abinit-gene-0.14

39. triacylglycerol acylhydrolase (16:0/18:1(11Z)/18:1(11Z))
   H2O + Triacylglycerol (16:0/18:1(11Z)/18:1(11Z)) → 1,2-Diacyl-sn-glycerol (1-hexadecanoyl,2-(11Z)-octadecenoyl, 16:0/18:1(11Z)) + H+ + octadecenoate (18:1(11Z))  (cytoplasm)
   Genes: (maker_Scaffold_256-augustus-gene-0.43) or (maker_Scaffold_327-snap-gene-0.105)

40. acyl-CoA: diacylglycerol acyltransferase (16:0)
   1,2-Diacyl-sn-glycerol (1-hexadecanoyl,2-(11Z)-octadecenoyl, 16:0/18:1(11Z)) + Palmitoyl-CoA (n-C16:0CoA) → Coenzyme A + Triacylglycerol (16:0/18:1(11Z)/16:0)  (cytoplasm)
   Genes: genemark_Scaffold_211-abinit-gene-0.14

41. triacylglycerol acylhydrolase (16:0/18:1(11Z)/16:0)
   H2O + Triacylglycerol (16:0/18:1(11Z)/16:0) → 1,2-Diacyl-sn-glycerol (1-hexadecanoyl,2-(11Z)-octadecenoyl, 16:0/18:1(11Z)) + H+ + Hexadecanoate (n-C16:0)  (cytoplasm)
   Genes: (maker_Scaffold_256-augustus-gene-0.43) or (maker_Scaffold_327-snap-gene-0.105)

42. acyl-CoA: diacylglycerol acyltransferase (18:0)
   1,2-Diacyl-sn-glycerol (1-hexadecanoyl,2-(11Z)-octadecenoyl, 16:0/18:1(11Z)) + octadecanoyl-coa → Coenzyme A + Triacylglycerol (16:0/18:1(11Z)/18:0)  (cytoplasm)
   Genes: genemark_Scaffold_211-abinit-gene-0.14

43. triacylglycerol acylhydrolase (16:0/18:1(11Z)/18:0)
   H2O + Triacylglycerol (16:0/18:1(11Z)/18:0) → 1,2-Diacyl-sn-glycerol (1-hexadecanoyl,2-(11Z)-octadecenoyl, 16:0/18:1(11Z)) + H+ + octadecanoate (n-C18:0)  (cytoplasm)
   Genes: (maker_Scaffold_256-augustus-gene-0.43) or (maker_Scaffold_327-snap-gene-0.105)

44. acyl-CoA: diacylglycerol acyltransferase (18:1(9Z))
   1,2-Diacyl-sn-glycerol (1-hexadecanoyl,2-(11Z)-octadecenoyl, 16:0/18:1(11Z)) + (9Z)-octadecenoyl-coa → Coenzyme A + Triacylglycerol (16:0/18:1(11Z)/18:1(9Z))  (cytoplasm)
   Genes: genemark_Scaffold_211-abinit-gene-0.14

45. triacylglycerol acylhydrolase (16:0/18:1(11Z)/18:1(9Z))
   H2O + Triacylglycerol (16:0/18:1(11Z)/18:1(9Z)) → 1,2-Diacyl-sn-glycerol (1-hexadecanoyl,2-(11Z)-octadecenoyl, 16:0/18:1(11Z)) + H+ + octadecenoate (18:1(9Z))  (cytoplasm)
   Genes: (maker_Scaffold_256-augustus-gene-0.43) or (maker_Scaffold_327-snap-gene-0.105)

46. acyl-CoA: diacylglycerol acyltransferase (18:3(5Z,9Z,12Z))
   1,2-Diacyl-sn-glycerol (1-hexadecanoyl,2-(11Z)-octadecenoyl, 16:0/18:1(11Z)) + pinolenyl-coa → Coenzyme A + Triacylglycerol (16:0/18:1(11Z)/18:3(5Z,9Z,12Z))  (cytoplasm)
   Genes: genemark_Scaffold_211-abinit-gene-0.14

47. triacylglycerol acylhydrolase (16:0/18:1(11Z)/18:3(5Z,9Z,12Z))
   H2O + Triacylglycerol (16:0/18:1(11Z)/18:3(5Z,9Z,12Z)) → 1,2-Diacyl-sn-glycerol (1-hexadecanoyl,2-(11Z)-octadecenoyl, 16:0/18:1(11Z)) + H+ + pinolenic acid (18:3(5Z,9Z,12Z))  (cytoplasm)
   Genes: (maker_Scaffold_256-augustus-gene-0.43) or (maker_Scaffold_327-snap-gene-0.105)

48. acyl-CoA: diacylglycerol acyltransferase (18:4(5Z,9Z,12Z,15Z))
   1,2-Diacyl-sn-glycerol (1-hexadecanoyl,2-(11Z)-octadecenoyl, 16:0/18:1(11Z)) + coniferonyl-coa → Coenzyme A + Triacylglycerol (16:0/18:1(11Z)/18:4(5Z,9Z,12Z,15Z))  (cytoplasm)
   Genes: genemark_Scaffold_211-abinit-gene-0.14

49. triacylglycerol acylhydrolase (16:0/18:1(11Z)/18:4(5Z,9Z,12Z,15Z))
   H2O + Triacylglycerol (16:0/18:1(11Z)/18:4(5Z,9Z,12Z,15Z)) → 1,2-Diacyl-sn-glycerol (1-hexadecanoyl,2-(11Z)-octadecenoyl, 16:0/18:1(11Z)) + coniferonic acid (18:4(5Z,9Z,12Z,15Z))  (cytoplasm)
   Genes: (maker_Scaffold_256-augustus-gene-0.43) or (maker_Scaffold_327-snap-gene-0.105)

50. betaine lipid synthase (3-amino-3-carboxypropyltransferase) (16:0/18:1(11Z))
   1,2-Diacyl-sn-glycerol (1-hexadecanoyl,2-(11Z)-octadecenoyl, 16:0/18:1(11Z)) + S-Adenosyl-L-methionine → 5-Methylthioadenosine + diacylglycerolhomoserine (16:0/18:1(11Z)) + H+  (cytoplasm)
   Genes: augustus_masked_Scaffold_79-abinit-gene-0.2

51. betaine lipid synthase (trimethylase) (16:0/18:1(11Z))
   3 S-Adenosyl-L-methionine + diacylglycerolhomoserine (16:0/18:1(11Z)) → 3 S-Adenosyl-L-homocysteine + diacylglyceryl-N,N,N-trimethylhomoserine (16:0/18:1(11Z)) + 3 H+  (cytoplasm)
   Genes: augustus_masked_Scaffold_79-abinit-gene-0.2

52. 1,2-diacyl-sn-glycerol acylhydrolase (16:0/18:1(11Z))
   1,2-Diacyl-sn-glycerol (1-hexadecanoyl,2-(11Z)-octadecenoyl, 16:0/18:1(11Z)) + H2O → H+ + 1-monoacylglycerol (16:0) + octadecenoate (18:1(11Z))  (cytoplasm)
   Genes: genemark_Scaffold_1035-abinit-gene-0.23

53. 1-acylglycerol acylhydrolase (16:0)
   H2O + 1-monoacylglycerol (16:0) → Glycerol + H+ + Hexadecanoate (n-C16:0)  (cytoplasm)
   Genes: genemark_Scaffold_335-abinit-gene-0.8

54. diacylglycerol kinase (16:0/18:1(11Z))
   1,2-Diacyl-sn-glycerol (1-hexadecanoyl,2-(11Z)-octadecenoyl, 16:0/18:1(11Z)) + ATP → ADP + H+ + 1-hexadecanoyl,2-(11Z)-octadecenoyl-sn-glycerol 3-phosphate  (cytoplasm)
   Genes: (maker_Scaffold_1614-snap-gene-0.26) or (maker_Scaffold_1527-augustus-gene-0.24)

55. phosphatidate phosphatase (16:0/18:1(11Z))
   H2O + 1-hexadecanoyl,2-(11Z)-octadecenoyl-sn-glycerol 3-phosphate → 1,2-Diacyl-sn-glycerol (1-hexadecanoyl,2-(11Z)-octadecenoyl, 16:0/18:1(11Z)) + Phosphate  (cytoplasm)
   Genes: (maker_Scaffold_1521-augustus-gene-0.24) or (maker_Scaffold_1571-augustus-gene-0.57)

56. phospholipid: diacylglycerol acyltransferase (16:0)
   1,2-Diacyl-sn-glycerol (1-hexadecanoyl,2-(11Z)-octadecenoyl, 16:0/18:1(11Z)) + 1-(11Z)-octadecenoyl,2-hexadecanoyl-sn-glycerol 3-phosphate → 1-octadec-11-enoyl-sn-glycerol 3-phosphate + Triacylglycerol (16:0/18:1(11Z)/16:0)  (cytoplasm)
   Genes: maker_Scaffold_112-augustus-gene-0.87

57. 1-octadec-11-enoyl-sn-glycerol 3-phosphate O-acyltransferase (n-C16:0) (CoA substrate)
   1-octadec-11-enoyl-sn-glycerol 3-phosphate + Palmitoyl-CoA (n-C16:0CoA) → Coenzyme A + 1-(11Z)-octadecenoyl,2-hexadecanoyl-sn-glycerol 3-phosphate  (cytoplasm)
   Genes: maker_Scaffold_3256-snap-gene-0.9

58. phospholipid: diacylglycerol acyltransferase (16:0)
   1,2-Diacyl-sn-glycerol (1-hexadecanoyl,2-(9Z)-octadecenoyl, 16:0/18:1(9Z)) + 1-(11Z)-octadecenoyl,2-hexadecanoyl-sn-glycerol 3-phosphate → 1-octadec-11-enoyl-sn-glycerol 3-phosphate + Triacylglycerol (16:0/18:1(9Z)/16:0)  (cytoplasm)
   Genes: maker_Scaffold_112-augustus-gene-0.87

59. 1-octadec-11-enoyl-sn-glycerol 3-phosphate O-acyltransferase ((11Z)-C18:1) (CoA substrate)
   1-octadec-11-enoyl-sn-glycerol 3-phosphate + (11Z)-octadecenoyl-coa → Coenzyme A + 1-(11Z)-octadecenoyl,2-(11Z)-octadecenoyl-sn-glycerol 3-phosphate  (cytoplasm)
   Genes: maker_Scaffold_3256-snap-gene-0.9

60. phospholipid: diacylglycerol acyltransferase (18:1(11Z))
   1,2-Diacyl-sn-glycerol (1-hexadecanoyl,2-(11Z)-octadecenoyl, 16:0/18:1(11Z)) + 1-(11Z)-octadecenoyl,2-(11Z)-octadecenoyl-sn-glycerol 3-phosphate → 1-octadec-11-enoyl-sn-glycerol 3-phosphate + Triacylglycerol (16:0/18:1(11Z)/18:1(11Z))  (cytoplasm)
   Genes: maker_Scaffold_112-augustus-gene-0.87

61. 1-octadec-11-enoyl-sn-glycerol 3-phosphate O-acyltransferase ((9Z)-C18:1) (CoA substrate)
   1-octadec-11-enoyl-sn-glycerol 3-phosphate + (9Z)-octadecenoyl-coa → Coenzyme A + 1-(11Z)-octadecenoyl,2-(9Z)-octadecenoyl-sn-glycerol 3-phosphate  (cytoplasm)
   Genes: maker_Scaffold_3256-snap-gene-0.9

62. phosphatidate phosphatase (18:1(11Z)/18:1(9Z))
   H2O + 1-(11Z)-octadecenoyl,2-(9Z)-octadecenoyl-sn-glycerol 3-phosphate → 1,2-Diacyl-sn-glycerol (1-(11Z)-octadecenoyl,2-(9Z)-octadecenoyl, 18:1(11Z)/18:1(9Z)) + Phosphate  (cytoplasm)
   Genes: (maker_Scaffold_1521-augustus-gene-0.24) or (maker_Scaffold_1571-augustus-gene-0.57)

63. acyl-CoA: diacylglycerol acyltransferase (16:0)
   1,2-Diacyl-sn-glycerol (1-(11Z)-octadecenoyl,2-(9Z)-octadecenoyl, 18:1(11Z)/18:1(9Z)) + Palmitoyl-CoA (n-C16:0CoA) → Coenzyme A + Triacylglycerol (18:1(11Z)/18:1(9Z)/16:0)  (cytoplasm)
   Genes: genemark_Scaffold_211-abinit-gene-0.14

64. triacylglycerol acylhydrolase (18:1(11Z)/18:1(9Z)/16:0)
   H2O + Triacylglycerol (18:1(11Z)/18:1(9Z)/16:0) → 1,2-Diacyl-sn-glycerol (1-(11Z)-octadecenoyl,2-(9Z)-octadecenoyl, 18:1(11Z)/18:1(9Z)) + H+ + Hexadecanoate (n-C16:0)  (cytoplasm)
   Genes: (maker_Scaffold_256-augustus-gene-0.43) or (maker_Scaffold_327-snap-gene-0.105)

65. acyl-CoA: diacylglycerol acyltransferase (18:0)
   1,2-Diacyl-sn-glycerol (1-(11Z)-octadecenoyl,2-(9Z)-octadecenoyl, 18:1(11Z)/18:1(9Z)) + octadecanoyl-coa → Coenzyme A + Triacylglycerol (18:1(11Z)/18:1(9Z)/18:0)  (cytoplasm)
   Genes: genemark_Scaffold_211-abinit-gene-0.14

66. triacylglycerol acylhydrolase (18:1(11Z)/18:1(9Z)/18:0)
   H2O + Triacylglycerol (18:1(11Z)/18:1(9Z)/18:0) → 1,2-Diacyl-sn-glycerol (1-(11Z)-octadecenoyl,2-(9Z)-octadecenoyl, 18:1(11Z)/18:1(9Z)) + H+ + octadecanoate (n-C18:0)  (cytoplasm)
   Genes: (maker_Scaffold_256-augustus-gene-0.43) or (maker_Scaffold_327-snap-gene-0.105)

67. acyl-CoA: diacylglycerol acyltransferase (18:1(11Z))
   1,2-Diacyl-sn-glycerol (1-(11Z)-octadecenoyl,2-(9Z)-octadecenoyl, 18:1(11Z)/18:1(9Z)) + (11Z)-octadecenoyl-coa → Coenzyme A + Triacylglycerol (18:1(11Z)/18:1(9Z)/18:1(11Z))  (cytoplasm)
   Genes: genemark_Scaffold_211-abinit-gene-0.14

68. triacylglycerol acylhydrolase (18:1(11Z)/18:1(9Z)/18:1(11Z))
   H2O + Triacylglycerol (18:1(11Z)/18:1(9Z)/18:1(11Z)) → 1,2-Diacyl-sn-glycerol (1-(11Z)-octadecenoyl,2-(9Z)-octadecenoyl, 18:1(11Z)/18:1(9Z)) + H+ + octadecenoate (18:1(11Z))  (cytoplasm)
   Genes: (maker_Scaffold_256-augustus-gene-0.43) or (maker_Scaffold_327-snap-gene-0.105)

69. acyl-CoA: diacylglycerol acyltransferase (18:1(9Z))
   1,2-Diacyl-sn-glycerol (1-(11Z)-octadecenoyl,2-(9Z)-octadecenoyl, 18:1(11Z)/18:1(9Z)) + (9Z)-octadecenoyl-coa → Coenzyme A + Triacylglycerol (18:1(11Z)/18:1(9Z)/18:1(9Z))  (cytoplasm)
   Genes: genemark_Scaffold_211-abinit-gene-0.14

70. triacylglycerol acylhydrolase (18:1(11Z)/18:1(9Z)/18:1(9Z))
   H2O + Triacylglycerol (18:1(11Z)/18:1(9Z)/18:1(9Z)) → 1,2-Diacyl-sn-glycerol (1-(11Z)-octadecenoyl,2-(9Z)-octadecenoyl, 18:1(11Z)/18:1(9Z)) + H+ + octadecenoate (18:1(9Z))  (cytoplasm)
   Genes: (maker_Scaffold_256-augustus-gene-0.43) or (maker_Scaffold_327-snap-gene-0.105)

71. acyl-CoA: diacylglycerol acyltransferase (18:3(5Z,9Z,12Z))
   1,2-Diacyl-sn-glycerol (1-(11Z)-octadecenoyl,2-(9Z)-octadecenoyl, 18:1(11Z)/18:1(9Z)) + pinolenyl-coa → Coenzyme A + Triacylglycerol (18:1(11Z)/18:1(9Z)/18:3(5Z,9Z,12Z))  (cytoplasm)
   Genes: genemark_Scaffold_211-abinit-gene-0.14

72. triacylglycerol acylhydrolase (18:1(11Z)/18:1(9Z)/18:3(5Z,9Z,12Z))
   H2O + Triacylglycerol (18:1(11Z)/18:1(9Z)/18:3(5Z,9Z,12Z)) → 1,2-Diacyl-sn-glycerol (1-(11Z)-octadecenoyl,2-(9Z)-octadecenoyl, 18:1(11Z)/18:1(9Z)) + H+ + pinolenic acid (18:3(5Z,9Z,12Z))  (cytoplasm)
   Genes: (maker_Scaffold_256-augustus-gene-0.43) or (maker_Scaffold_327-snap-gene-0.105)

73. acyl-CoA: diacylglycerol acyltransferase (18:4(5Z,9Z,12Z,15Z))
   1,2-Diacyl-sn-glycerol (1-(11Z)-octadecenoyl,2-(9Z)-octadecenoyl, 18:1(11Z)/18:1(9Z)) + coniferonyl-coa → Coenzyme A + Triacylglycerol (18:1(11Z)/18:1(9Z)/18:4(5Z,9Z,12Z,15Z))  (cytoplasm)
   Genes: genemark_Scaffold_211-abinit-gene-0.14

74. triacylglycerol acylhydrolase (18:1(11Z)/18:1(9Z)/18:4(5Z,9Z,12Z,15Z))
   H2O + Triacylglycerol (18:1(11Z)/18:1(9Z)/18:4(5Z,9Z,12Z,15Z)) → 1,2-Diacyl-sn-glycerol (1-(11Z)-octadecenoyl,2-(9Z)-octadecenoyl, 18:1(11Z)/18:1(9Z)) + coniferonic acid (18:4(5Z,9Z,12Z,15Z))  (cytoplasm)
   Genes: (maker_Scaffold_256-augustus-gene-0.43) or (maker_Scaffold_327-snap-gene-0.105)

75. betaine lipid synthase (3-amino-3-carboxypropyltransferase) (18:1(11Z)/18:1(9Z))
   1,2-Diacyl-sn-glycerol (1-(11Z)-octadecenoyl,2-(9Z)-octadecenoyl, 18:1(11Z)/18:1(9Z)) + S-Adenosyl-L-methionine → 5-Methylthioadenosine + diacylglycerolhomoserine (18:1(11Z)/18:1(9Z)) + H+  (cytoplasm)
   Genes: augustus_masked_Scaffold_79-abinit-gene-0.2

76. betaine lipid synthase (trimethylase) (18:1(11Z)/18:1(9Z))
   3 S-Adenosyl-L-methionine + diacylglycerolhomoserine (18:1(11Z)/18:1(9Z)) → 3 S-Adenosyl-L-homocysteine + diacylglyceryl-N,N,N-trimethylhomoserine (18:1(11Z)/18:1(9Z)) + 3 H+  (cytoplasm)
   Genes: augustus_masked_Scaffold_79-abinit-gene-0.2

77. oleate desaturase (18:1(11Z)/18:2(9Z,12Z)) (DGTS)
   diacylglyceryl-N,N,N-trimethylhomoserine (18:1(11Z)/18:1(9Z)) + 2 Reduced ferredoxin + 2 H+ + O2 → diacylglyceryl-N,N,N-trimethylhomoserine (18:1(11Z)/18:2(9Z,12Z)) + 2 Oxidized ferredoxin + 2 H2O  (cytoplasm)
   Genes: (maker_Scaffold_1346-augustus-gene-0.80) or (maker_Scaffold_89-augustus-gene-0.152)

78. delta5 desaturase (18:1(11Z)/18:3(5Z,9Z,12Z)) (DGTS)
   diacylglyceryl-N,N,N-trimethylhomoserine (18:1(11Z)/18:2(9Z,12Z)) + 2 Reduced ferredoxin + 2 H+ + O2 → diacylglyceryl-N,N,N-trimethylhomoserine (18:1(11Z)/18:3(5Z,9Z,12Z)) + 2 Oxidized ferredoxin + 2 H2O  (cytoplasm)
   Genes: (maker_Scaffold_1346-augustus-gene-0.80) or (maker_Scaffold_89-augustus-gene-0.152)

79. linoleate desaturase (18:1(11Z)/18:4(5Z,9Z,12Z,15Z)) (DGTS)
   diacylglyceryl-N,N,N-trimethylhomoserine (18:1(11Z)/18:3(5Z,9Z,12Z)) + 2 Reduced ferredoxin + 2 H+ + O2 → diacylglyceryl-N,N,N-trimethylhomoserine (18:1(11Z)/18:4(5Z,9Z,12Z,15Z)) + 2 Oxidized ferredoxin + 2 H2O  (cytoplasm)
   Genes: (maker_Scaffold_1346-augustus-gene-0.80) or (maker_Scaffold_89-augustus-gene-0.152)

80. 1,2-diacyl-sn-glycerol acylhydrolase (18:1(11Z)/18:1(9Z))
   1,2-Diacyl-sn-glycerol (1-(11Z)-octadecenoyl,2-(9Z)-octadecenoyl, 18:1(11Z)/18:1(9Z)) + H2O → H+ + 1-monoacylglycerol (18:1(11Z)) + octadecenoate (18:1(9Z))  (cytoplasm)
   Genes: genemark_Scaffold_1035-abinit-gene-0.23

81. 1-acylglycerol acylhydrolase (18:1(11Z))
   H2O + 1-monoacylglycerol (18:1(11Z)) → Glycerol + H+ + octadecenoate (18:1(11Z))  (cytoplasm)
   Genes: genemark_Scaffold_335-abinit-gene-0.8

82. diacylglycerol kinase (18:1(11Z)/18:1(9Z))
   1,2-Diacyl-sn-glycerol (1-(11Z)-octadecenoyl,2-(9Z)-octadecenoyl, 18:1(11Z)/18:1(9Z)) + ATP → ADP + H+ + 1-(11Z)-octadecenoyl,2-(9Z)-octadecenoyl-sn-glycerol 3-phosphate  (cytoplasm)
   Genes: (maker_Scaffold_1614-snap-gene-0.26) or (maker_Scaffold_1527-augustus-gene-0.24)

83. phospholipid: diacylglycerol acyltransferase (18:1(9Z))
   1,2-Diacyl-sn-glycerol (1-hexadecanoyl,2-(11Z)-octadecenoyl, 16:0/18:1(11Z)) + 1-(11Z)-octadecenoyl,2-(9Z)-octadecenoyl-sn-glycerol 3-phosphate → 1-octadec-11-enoyl-sn-glycerol 3-phosphate + Triacylglycerol (16:0/18:1(11Z)/18:1(9Z))  (cytoplasm)
   Genes: maker_Scaffold_112-augustus-gene-0.87

84. phospholipid: diacylglycerol acyltransferase (18:1(9Z))
   1,2-Diacyl-sn-glycerol (1-hexadecanoyl,2-(9Z)-octadecenoyl, 16:0/18:1(9Z)) + 1-(11Z)-octadecenoyl,2-(9Z)-octadecenoyl-sn-glycerol 3-phosphate → 1-octadec-11-enoyl-sn-glycerol 3-phosphate + Triacylglycerol (16:0/18:1(9Z)/18:1(9Z))  (cytoplasm)
   Genes: maker_Scaffold_112-augustus-gene-0.87

85. triacylglycerol acylhydrolase (16:0/18:1(9Z)/18:1(9Z))
   H2O + Triacylglycerol (16:0/18:1(9Z)/18:1(9Z)) → 1,2-Diacyl-sn-glycerol (1-hexadecanoyl,2-(9Z)-octadecenoyl, 16:0/18:1(9Z)) + H+ + octadecenoate (18:1(9Z))  (cytoplasm)
   Genes: (maker_Scaffold_256-augustus-gene-0.43) or (maker_Scaffold_327-snap-gene-0.105)

86. acyl-CoA: diacylglycerol acyltransferase (16:0)
   1,2-Diacyl-sn-glycerol (1-hexadecanoyl,2-(9Z)-octadecenoyl, 16:0/18:1(9Z)) + Palmitoyl-CoA (n-C16:0CoA) → Coenzyme A + Triacylglycerol (16:0/18:1(9Z)/16:0)  (cytoplasm)
   Genes: genemark_Scaffold_211-abinit-gene-0.14

87. triacylglycerol acylhydrolase (16:0/18:1(9Z)/16:0)
   H2O + Triacylglycerol (16:0/18:1(9Z)/16:0) → 1,2-Diacyl-sn-glycerol (1-hexadecanoyl,2-(9Z)-octadecenoyl, 16:0/18:1(9Z)) + H+ + Hexadecanoate (n-C16:0)  (cytoplasm)
   Genes: (maker_Scaffold_256-augustus-gene-0.43) or (maker_Scaffold_327-snap-gene-0.105)

88. acyl-CoA: diacylglycerol acyltransferase (18:0)
   1,2-Diacyl-sn-glycerol (1-hexadecanoyl,2-(9Z)-octadecenoyl, 16:0/18:1(9Z)) + octadecanoyl-coa → Coenzyme A + Triacylglycerol (16:0/18:1(9Z)/18:0)  (cytoplasm)
   Genes: genemark_Scaffold_211-abinit-gene-0.14

89. triacylglycerol acylhydrolase (16:0/18:1(9Z)/18:0)
   H2O + Triacylglycerol (16:0/18:1(9Z)/18:0) → 1,2-Diacyl-sn-glycerol (1-hexadecanoyl,2-(9Z)-octadecenoyl, 16:0/18:1(9Z)) + H+ + octadecanoate (n-C18:0)  (cytoplasm)
   Genes: (maker_Scaffold_256-augustus-gene-0.43) or (maker_Scaffold_327-snap-gene-0.105)

90. acyl-CoA: diacylglycerol acyltransferase (18:1(11Z))
   1,2-Diacyl-sn-glycerol (1-hexadecanoyl,2-(9Z)-octadecenoyl, 16:0/18:1(9Z)) + (11Z)-octadecenoyl-coa → Coenzyme A + Triacylglycerol (16:0/18:1(9Z)/18:1(11Z))  (cytoplasm)
   Genes: genemark_Scaffold_211-abinit-gene-0.14

91. triacylglycerol acylhydrolase (16:0/18:1(9Z)/18:1(11Z))
   H2O + Triacylglycerol (16:0/18:1(9Z)/18:1(11Z)) → 1,2-Diacyl-sn-glycerol (1-hexadecanoyl,2-(9Z)-octadecenoyl, 16:0/18:1(9Z)) + H+ + octadecenoate (18:1(11Z))  (cytoplasm)
   Genes: (maker_Scaffold_256-augustus-gene-0.43) or (maker_Scaffold_327-snap-gene-0.105)

92. acyl-CoA: diacylglycerol acyltransferase (18:1(9Z))
   1,2-Diacyl-sn-glycerol (1-hexadecanoyl,2-(9Z)-octadecenoyl, 16:0/18:1(9Z)) + (9Z)-octadecenoyl-coa → Coenzyme A + Triacylglycerol (16:0/18:1(9Z)/18:1(9Z))  (cytoplasm)
   Genes: genemark_Scaffold_211-abinit-gene-0.14

93. acyl-CoA: diacylglycerol acyltransferase (18:3(5Z,9Z,12Z))
   1,2-Diacyl-sn-glycerol (1-hexadecanoyl,2-(9Z)-octadecenoyl, 16:0/18:1(9Z)) + pinolenyl-coa → Coenzyme A + Triacylglycerol (16:0/18:1(9Z)/18:3(5Z,9Z,12Z))  (cytoplasm)
   Genes: genemark_Scaffold_211-abinit-gene-0.14

94. triacylglycerol acylhydrolase (16:0/18:1(9Z)/18:3(5Z,9Z,12Z))
   H2O + Triacylglycerol (16:0/18:1(9Z)/18:3(5Z,9Z,12Z)) → 1,2-Diacyl-sn-glycerol (1-hexadecanoyl,2-(9Z)-octadecenoyl, 16:0/18:1(9Z)) + H+ + pinolenic acid (18:3(5Z,9Z,12Z))  (cytoplasm)
   Genes: (maker_Scaffold_256-augustus-gene-0.43) or (maker_Scaffold_327-snap-gene-0.105)

95. acyl-CoA: diacylglycerol acyltransferase (18:4(5Z,9Z,12Z,15Z))
   1,2-Diacyl-sn-glycerol (1-hexadecanoyl,2-(9Z)-octadecenoyl, 16:0/18:1(9Z)) + coniferonyl-coa → Coenzyme A + Triacylglycerol (16:0/18:1(9Z)/18:4(5Z,9Z,12Z,15Z))  (cytoplasm)
   Genes: genemark_Scaffold_211-abinit-gene-0.14